A KEGG organism pathway
Organism: Xanthomonas campestris pv. campestris B100 (Prokaryotes > Bacteria > other Gammaproteobacteria > Xanthomonas)
Derived from the reference map by orthology, which does not show that the pathway is active here.

Reaction sequence 1
1) D-Fructose 6-phosphate => D-Glucosamine 6-phosphate. L-Glutamine + D-Fructose 6-phosphate <=> L-Glutamate + D-Glucosamine 6-phosphate (R00768, EC 2.6.1.16). Catalysed by glutamine---fructose-6-phosphate transaminase (isomerizing): glmS1 (xcc-b100_0786), glmS2 (xcc-b100_3781).
2) D-Glucosamine 6-phosphate => alpha-D-Glucosamine 1-phosphate. alpha-D-Glucosamine 1-phosphate <=> D-Glucosamine 6-phosphate (R02060, EC 5.4.2.10). Catalysed by phosphoglucosamine mutase: glmM (xcc-b100_1623).
3) alpha-D-Glucosamine 1-phosphate => N-Acetyl-alpha-D-glucosamine 1-phosphate. Acetyl-CoA + alpha-D-Glucosamine 1-phosphate <=> CoA + N-Acetyl-alpha-D-glucosamine 1-phosphate (R05332, EC 2.3.1.157). Catalysed by bifunctional UDP-N-acetylglucosamine pyrophosphorylase / glucosamine-1-phosphate N-acetyltransferase: glmU (xcc-b100_3790).
4) N-Acetyl-alpha-D-glucosamine 1-phosphate => UDP-N-acetyl-alpha-D-glucosamine. UTP + N-Acetyl-alpha-D-glucosamine 1-phosphate <=> Diphosphate + UDP-N-acetyl-alpha-D-glucosamine (R00416, EC 2.7.7.23). Catalysed by bifunctional UDP-N-acetylglucosamine pyrophosphorylase / glucosamine-1-phosphate N-acetyltransferase: glmU.
5) UDP-N-acetyl-alpha-D-glucosamine => UDP-N-acetyl-3-(1-carboxyvinyl)-D-glucosamine. Phosphoenolpyruvate + UDP-N-acetyl-alpha-D-glucosamine <=> UDP-N-acetyl-3-(1-carboxyvinyl)-D-glucosamine + Orthophosphate (R00660, EC 2.5.1.7). Catalysed by UDP-N-acetylglucosamine 1-carboxyvinyltransferase: murA (xcc-b100_1365).
6) UDP-N-acetyl-3-(1-carboxyvinyl)-D-glucosamine => UDP-N-acetylmuramate. UDP-N-acetylmuramate + NAD+ <=> UDP-N-acetyl-3-(1-carboxyvinyl)-D-glucosamine + NADH + H+ (R03191, EC 1.3.1.98). Catalysed by UDP-N-acetylmuramate dehydrogenase: murB (xcc-b100_2478). Alternatively: UDP-N-acetylmuramate + NADP+ <=> UDP-N-acetyl-3-(1-carboxyvinyl)-D-glucosamine + NADPH + H+ (R03192, EC 1.3.1.98). Catalysed by UDP-N-acetylmuramate dehydrogenase: murB.

Reaction sequence 2
1) D-Ribulose 5-phosphate => D-Arabinose 5-phosphate. D-Arabinose 5-phosphate <=> D-Ribulose 5-phosphate (R01530, EC 5.3.1.13). Catalysed by arabinose-5-phosphate isomerase: kdsD (xcc-b100_1363).
2) D-Arabinose 5-phosphate => 3-Deoxy-D-manno-octulosonate 8-phosphate. 3-Deoxy-D-manno-octulosonate 8-phosphate + Orthophosphate <=> Phosphoenolpyruvate + D-Arabinose 5-phosphate + H2O (R03254, EC 2.5.1.55). Catalysed by 2-dehydro-3-deoxyphosphooctonate aldolase (KDO 8-P synthase): kdsA (xcc-b100_2561).
3) 3-Deoxy-D-manno-octulosonate 8-phosphate => 3-Deoxy-D-manno-octulosonate. 3-Deoxy-D-manno-octulosonate 8-phosphate + H2O <=> 3-Deoxy-D-manno-octulosonate + Orthophosphate (R03350, EC 3.1.3.45). Catalysed by 3-deoxy-D-manno-octulosonate 8-phosphate phosphatase (KDO 8-P phosphatase): kdsC (xcc-b100_1362).
4) 3-Deoxy-D-manno-octulosonate => CMP-3-deoxy-D-manno-octulosonate. CTP + 3-Deoxy-D-manno-octulosonate <=> Diphosphate + CMP-3-deoxy-D-manno-octulosonate (R03351, EC 2.7.7.38). Catalysed by 3-deoxy-manno-octulosonate cytidylyltransferase (CMP-KDO synthetase): kdsB (xcc-b100_2062).

Reaction sequence 3
1) D-Glucose 1-phosphate => dTDP-glucose. dTTP + D-Glucose 1-phosphate <=> Diphosphate + dTDP-glucose (R02328, EC 2.7.7.24). Catalysed by glucose-1-phosphate thymidylyltransferase: rmlA (xcc-b100_3733).
2) dTDP-glucose => dTDP-4-oxo-6-deoxy-D-glucose. dTDP-glucose <=> dTDP-4-oxo-6-deoxy-D-glucose + H2O (R06513, EC 4.2.1.46). Catalysed by dTDP-glucose 4,6-dehydratase: rmlB (xcc-b100_3734).
3) dTDP-4-oxo-6-deoxy-D-glucose <=> dTDP-4-dehydro-beta-L-rhamnose (R06514, EC 5.1.3.13). Catalysed by dTDP-4-dehydrorhamnose 3,5-epimerase: xcc-b100_2313, rmlC (xcc-b100_3732).
4) dTDP-4-dehydro-beta-L-rhamnose => dTDP-L-rhamnose. dTDP-L-rhamnose + NADP+ <=> dTDP-4-dehydro-beta-L-rhamnose + NADPH + H+ (R02777, EC 1.1.1.133). Catalysed by dTDP-4-dehydrorhamnose reductase: rmlD (xcc-b100_3731).

Reaction sequence 4
1) 1,6-Anhydro-N-acetyl-beta-muramate => N-Acetylmuramic acid 6-phosphate. ATP + 1,6-Anhydro-N-acetyl-beta-muramate + H2O <=> ADP + N-Acetylmuramic acid 6-phosphate (R12755, EC 2.7.1.170). Catalysed by anhydro-N-acetylmuramic acid kinase: xcc-b100_4027.
2) N-Acetylmuramic acid 6-phosphate => N-Acetylmuramate. N-Acetylmuramic acid 6-phosphate + H2O <=> N-Acetylmuramate + Orthophosphate (R11785, EC 3.1.3.105). Catalysed by N-acetyl-D-muramate 6-phosphate phosphatase: xcc-b100_1910.
3) N-Acetylmuramate => N-Acetylmuramic acid alpha-1-phosphate. N-Acetylmuramate + ATP <=> N-Acetylmuramic acid alpha-1-phosphate + ADP (R11024, EC 2.7.1.221). Catalysed by N-acetylmuramate 1-kinase: xcc-b100_1376.
4) N-Acetylmuramic acid alpha-1-phosphate => UDP-N-acetylmuramate. N-Acetylmuramic acid alpha-1-phosphate + UTP <=> UDP-N-acetylmuramate + Diphosphate (R11025, EC 2.7.7.99). Catalysed by N-acetyl-alpha-D-muramate 1-phosphate uridylyltransferase: xcc-b100_1375.

Reaction sequence 5
1) alpha-D-Glucose => alpha-D-Glucose 6-phosphate. ATP + alpha-D-Glucose <=> ADP + alpha-D-Glucose 6-phosphate (R01786, EC 2.7.1.2). Catalysed by glucokinase: glk2 (xcc-b100_1209), glk3 (xcc-b100_1267), glk1 (xcc-b100_2041).
2) alpha-D-Glucose 6-phosphate => D-Glucose 1-phosphate. D-Glucose 1-phosphate <=> alpha-D-Glucose 6-phosphate (R00959, EC 5.4.2.2). Catalysed by phosphomannomutase / phosphoglucomutase: xanA (xcc-b100_3729), manB (xcc-b100_4041).
3) D-Glucose 1-phosphate => UDP-glucose. UTP + D-Glucose 1-phosphate <=> Diphosphate + UDP-glucose (R00289, EC 2.7.7.9). Catalysed by UTP--glucose-1-phosphate uridylyltransferase: galU (xcc-b100_1992).

Reaction sequence 6
1) D-Fructose 6-phosphate <=> D-Mannose 6-phosphate. D-Mannose 6-phosphate <=> D-Fructose 6-phosphate (R00772, EC 5.3.1.8). Catalysed by mannose-1-phosphate guanylyltransferase / mannose-6-phosphate isomerase: xanB (xcc-b100_3730).
2) D-Mannose 6-phosphate <=> D-Mannose 1-phosphate (R01818, EC 5.4.2.8). Catalysed by phosphomannomutase / phosphoglucomutase: xanA, manB.
3) D-Mannose 1-phosphate => GDP-mannose. GTP + D-Mannose 1-phosphate <=> Diphosphate + GDP-mannose (R00885, EC 2.7.7.13). Catalysed by mannose-1-phosphate guanylyltransferase / mannose-6-phosphate isomerase: xanB.

Reaction sequence 7
1) GDP-mannose => GDP-4-dehydro-6-deoxy-D-mannose. GDP-mannose <=> GDP-4-dehydro-6-deoxy-D-mannose + H2O (R00888, EC 4.2.1.47). Catalysed by GDPmannose 4,6-dehydratase: gmd (xcc-b100_3744).
2) GDP-4-dehydro-6-deoxy-D-mannose => GDP-6-deoxy-D-talose. GDP-6-deoxy-D-talose + NAD+ <=> GDP-4-dehydro-6-deoxy-D-mannose + NADH + H+ (R03396, EC 1.1.1.135). Catalysed by GDP-6-deoxy-D-talose 4-dehydrogenase: rmd (xcc-b100_3743). Alternatively: GDP-6-deoxy-D-talose + NADP+ <=> GDP-4-dehydro-6-deoxy-D-mannose + NADPH + H+ (R03398, EC 1.1.1.135). Catalysed by GDP-6-deoxy-D-talose 4-dehydrogenase: rmd.

Reaction sequence 8
1) UDP-glucose => UDP-glucuronate. UDP-glucose + H2O + 2 NAD+ <=> UDP-glucuronate + 2 NADH + 2 H+ (R00286, EC 1.1.1.22). Catalysed by UDPglucose 6-dehydrogenase: ugd (xcc-b100_2769).
2) UDP-glucuronate <=> UDP-D-galacturonate (R01385, EC 5.1.3.6). Catalysed by UDP-glucuronate 4-epimerase: gla (xcc-b100_4037).

Reaction sequence 9
1) UDP-glucose <=> UDP-alpha-D-galactose (R00291, EC 5.1.3.2). Catalysed by UDP-glucose 4-epimerase: galE (xcc-b100_3882).
2) UDP-alpha-D-galactose <=> UDP-alpha-D-galactofuranose (R00505, EC 5.4.99.9). Catalysed by UDP-galactopyranose mutase: glf (xcc-b100_3884).

Reaction sequence 10 (genes listed for only part of it)
1) UDP-N-acetyl-alpha-D-glucosamine => UDP-N-acetyl-2-amino-2-deoxy-D-glucuronate. UDP-N-acetyl-alpha-D-glucosamine + 2 NAD+ + H2O <=> UDP-N-acetyl-2-amino-2-deoxy-D-glucuronate + 2 NADH + 2 H+ (R00421, EC 1.1.1.136). Catalysed by UDP-N-acetyl-D-glucosamine/UDP-N-acetyl-D-galactosamine dehydrogenase: xcc-b100_2391.
2) UDP-N-acetyl-2-amino-2-deoxy-D-glucuronate <=> UDP-N-acetyl-D-galactosaminuronic acid. Reaction R08706. No gene is listed for this step.
3) From the substrate of step 1: UDP-N-acetyl-alpha-D-glucosamine <=> UDP-N-acetyl-D-galactosamine. Reaction R00418. No gene is listed for this step.
4) UDP-N-acetyl-D-galactosamine => UDP-N-acetyl-D-galactosaminuronic acid. UDP-N-acetyl-D-galactosamine + 2 NAD+ + H2O <=> UDP-N-acetyl-D-galactosaminuronic acid + 2 NADH + 2 H+ (R06894, EC 1.1.1.-). Catalysed by UDP-N-acetyl-D-glucosamine/UDP-N-acetyl-D-galactosamine dehydrogenase: xcc-b100_2391.

Further reactions
* D-Glucose 1-phosphate => CDP-glucose. CTP + D-Glucose 1-phosphate <=> Diphosphate + CDP-glucose (R00956, EC 2.7.7.33). Catalysed by glucose-1-phosphate cytidylyltransferase: xcc-b100_2315.
* alpha-D-Glucose 6-phosphate <=> D-Fructose 6-phosphate (R13199, EC 5.3.1.9). Catalysed by glucose-6-phosphate isomerase: pgi (xcc-b100_2492).
* UDP-L-arabinose <=> UDP-L-arabinofuranose (R09009, EC 5.4.99.9). Catalysed by UDP-galactopyranose mutase: glf.
* N-Acetyl-D-glucosamine => N-Acetyl-alpha-D-glucosamine 1-phosphate. N-Acetyl-D-glucosamine + ATP <=> N-Acetyl-alpha-D-glucosamine 1-phosphate + ADP (R08968, EC 2.7.1.162, 2.7.1.-). Catalysed by N-acetylmuramate 1-kinase: xcc-b100_1376.
* D-Fructose => D-Fructose 6-phosphate. ATP + D-Fructose <=> ADP + D-Fructose 6-phosphate (R00760, EC 2.7.1.4). Catalysed by fructokinase: scrK (xcc-b100_2763).

The pathway described above: Biosynthesis of nucleotide sugars - Xanthomonas campestris pv. campestris B100
KEGG pathway xca01250
Class: Pathway map

Modules complete in this genome
* CMP-KDO biosynthesis, ribulose-5P => CMP-KDO (M00063)
* UDP-Glc biosynthesis, Glc => UDP-Glc (M00549)
* dTDP-L-Rha biosynthesis, Glc-1P => dTDP-L-Rha (M00793)
* UDP-GlcNAc biosynthesis, prokaryotes, Fru-6P => UDP-GlcNAc (M00909)
* UDP-MurNAc biosynthesis, Fru-6P => UDP-MurNAc (M00995)
* UDP-GlcA/GalA biosynthesis, UDP-Glc => UDP-GlcA => UDP-GalA (M00999)
* UDP-MurNAc biosynthesis, anhMurNAc => UDP-MurNAc (M00996)
* UDP-Galf biosynthesis, UDP-Glc => UDP-Galf (M01004)
* GDP-Man biosynthesis, Fru-6P => GDP-Man (M01000)
* GDP-6-deoxy-Tal biosynthesis, GDP-Man => GDP-6-deoxy-Tal (M01019)
